Pathway: 2-Oxocarboxylic acid metabolism - Bacillus velezensis FZB42
KEGG pathway bay01210
Organism: Bacillus velezensis FZB42 (Prokaryotes > Bacteria > Bacilli > Bacillus)
Derived from the reference map by orthology, which does not show that the pathway is active here.
Class: Pathway map

2-Oxocarboxylic acids, also called 2-oxo acids and alpha-keto acids, are the most elementary set of metabolites that includes pyruvate (2-oxopropanoate), 2-oxobutanoate, oxaloacetate (2-oxosuccinate) and 2-oxoglutarate. This diagram illustrates the architecture of chain extension and modification reaction modules for 2-oxocarboxylic acids. The chain extension module RM001 is a tricarboxylic pathway where acetyl-CoA derived carbon is used to extend the chain length by one. The chain modification modules RM002 (including RM032) and RM033, together with a reductive amination step (RC00006 or RC00036), generate basic and branched-chain amino acids, respectively. The modification module RM030 is used in the biosynthesis of glucosinolates, a class of plant secondary metabolites, for conversion to oxime followed by addition of thio-glucose moiety. Furthermore, the chain extension from 2-oxoadipate to 2-oxosuberate is followed by coenzyme B biosynthesis in methonogenic archaea.

[Valine/isoleucine biosynthesis, pyruvate => valine / 2-oxobutanoate => isoleucine (module M00019, complete in this genome)]
(1) Pyruvate => (S)-2-Acetolactate. (S)-2-Acetolactate + CO2 <=> 2 Pyruvate (R00226, EC 2.2.1.6). Catalysed by acetolactate synthase I/II/III large subunit: ilvB (RBAM_025370), alsS (RBAM_033170); acetolactate synthase I/III small subunit: ilvN (RBAM_025360).
(2) (S)-2-Acetolactate <=> 3-Hydroxy-3-methyl-2-oxobutanoic acid (R05071, EC 1.1.1.86). Catalysed by ketol-acid reductoisomerase: ilvC (RBAM_025350).
(3) 3-Hydroxy-3-methyl-2-oxobutanoic acid => (R)-2,3-Dihydroxy-3-methylbutanoate. (R)-2,3-Dihydroxy-3-methylbutanoate + NADP+ <=> 3-Hydroxy-3-methyl-2-oxobutanoic acid + NADPH + H+ (R04440, EC 1.1.1.86). Catalysed by ketol-acid reductoisomerase: ilvC.
* Alternative to steps 2-3: (S)-2-Acetolactate => (R)-2,3-Dihydroxy-3-methylbutanoate. (R)-2,3-Dihydroxy-3-methylbutanoate + NADP+ <=> (S)-2-Acetolactate + NADPH + H+ (R04439, EC 1.1.1.86). Catalysed by ketol-acid reductoisomerase: ilvC.
(4) (R)-2,3-Dihydroxy-3-methylbutanoate => 3-Methyl-2-oxobutanoic acid. (R)-2,3-Dihydroxy-3-methylbutanoate <=> 3-Methyl-2-oxobutanoic acid + H2O (R04441, EC 4.2.1.9). Catalysed by dihydroxy-acid dehydratase: ilvD (RBAM_020010).
(5) 3-Methyl-2-oxobutanoic acid <=> L-Valine. L-Valine + 2-Oxoglutarate <=> 3-Methyl-2-oxobutanoic acid + L-Glutamate (R01214, EC 2.6.1.42). Catalysed by branched-chain amino acid aminotransferase: RBAM_002760, RBAM_035750.
(6) New starting compound: 2-Oxobutanoate => (S)-2-Aceto-2-hydroxybutanoate. Pyruvate + 2-Oxobutanoate <=> (S)-2-Aceto-2-hydroxybutanoate + CO2 (R08648, EC 2.2.1.6). Catalysed by acetolactate synthase I/II/III large subunit: ilvB, alsS; acetolactate synthase I/III small subunit: ilvN.
(7) (S)-2-Aceto-2-hydroxybutanoate <=> (R)-3-Hydroxy-3-methyl-2-oxopentanoate (R05069, EC 1.1.1.86). Catalysed by ketol-acid reductoisomerase: ilvC.
(8) (R)-3-Hydroxy-3-methyl-2-oxopentanoate => (R)-2,3-Dihydroxy-3-methylpentanoate. (R)-2,3-Dihydroxy-3-methylpentanoate + NADP+ <=> (R)-3-Hydroxy-3-methyl-2-oxopentanoate + NADPH + H+ (R05068, EC 1.1.1.86). Catalysed by ketol-acid reductoisomerase: ilvC.
(9) (R)-2,3-Dihydroxy-3-methylpentanoate => (S)-3-Methyl-2-oxopentanoic acid. (R)-2,3-Dihydroxy-3-methylpentanoate <=> (S)-3-Methyl-2-oxopentanoic acid + H2O (R05070, EC 4.2.1.9). Catalysed by dihydroxy-acid dehydratase: ilvD.
(10) (S)-3-Methyl-2-oxopentanoic acid <=> L-Isoleucine. L-Isoleucine + 2-Oxoglutarate <=> (S)-3-Methyl-2-oxopentanoic acid + L-Glutamate (R02199, EC 2.6.1.42). Catalysed by branched-chain amino acid aminotransferase: RBAM_002760, RBAM_035750.

[Citrate cycle, first carbon oxidation, oxaloacetate => 2-oxoglutarate (module M00010, complete in this genome)]
(1) Oxaloacetate + Acetyl-CoA => Citrate. Citrate + CoA <=> Acetyl-CoA + H2O + Oxaloacetate (R00351, EC 2.3.3.1, 2.3.3.5). Catalysed by citrate synthase: RBAM_009700, mmgD (RBAM_022420); 2-methylcitrate synthase: citZ (RBAM_026180).
(2) Citrate => Isocitrate. Citrate <=> cis-Aconitate + H2O (R01325, EC 4.2.1.3). Catalysed by aconitate hydratase A / 2-methylisocitrate dehydratase: acnA (RBAM_017800). Then: Isocitrate <=> cis-Aconitate + H2O (R01900, EC 4.2.1.3). Catalysed by aconitate hydratase A / 2-methylisocitrate dehydratase: acnA. Alternatively: Citrate <=> Isocitrate (R01324, EC 4.2.1.3). Catalysed by aconitate hydratase A / 2-methylisocitrate dehydratase: acnA.
(3) Isocitrate => 2-Oxoglutarate. Isocitrate + NADP+ <=> Oxalosuccinate + NADPH + H+ (R01899, EC 1.1.1.42). Catalysed by isocitrate dehydrogenase: RBAM_026170. Then: Oxalosuccinate <=> 2-Oxoglutarate + CO2 (R00268, EC 1.1.1.42). Catalysed by isocitrate dehydrogenase: RBAM_026170. Alternatively: Isocitrate + NADP+ <=> 2-Oxoglutarate + CO2 + NADPH + H+ (R00267, EC 1.1.1.42). Catalysed by isocitrate dehydrogenase: RBAM_026170.

[Ornithine biosynthesis, glutamate => ornithine (module M00028, complete in this genome)]
(1) L-Glutamate => N-Acetyl-L-glutamate. Acetyl-CoA + L-Glutamate <=> CoA + N-Acetyl-L-glutamate (R00259, EC 2.3.1.1). Catalysed by glutamate N-acetyltransferase / amino-acid N-acetyltransferase: argJ (RBAM_011200).
(2) N-Acetyl-L-glutamate => N-Acetyl-L-glutamate 5-phosphate. ATP + N-Acetyl-L-glutamate <=> ADP + N-Acetyl-L-glutamate 5-phosphate (R02649, EC 2.7.2.8). Catalysed by acetylglutamate kinase: argB (RBAM_011210).
(3) N-Acetyl-L-glutamate 5-phosphate => N-Acetyl-L-glutamate 5-semialdehyde. N-Acetyl-L-glutamate 5-semialdehyde + Orthophosphate + NADP+ <=> N-Acetyl-L-glutamate 5-phosphate + NADPH + H+ (R03443, EC 1.2.1.38). Catalysed by N-acetyl-gamma-glutamyl-phosphate reductase: RBAM_011190.
(4) N-Acetyl-L-glutamate 5-semialdehyde => N-Acetylornithine. N-Acetylornithine + 2-Oxoglutarate <=> N-Acetyl-L-glutamate 5-semialdehyde + L-Glutamate (R02283, EC 2.6.1.11). Catalysed by acetylornithine/N-succinyldiaminopimelate aminotransferase: RBAM_011220.
(5) N-Acetylornithine => L-Ornithine. N-Acetylornithine + H2O <=> Acetate + L-Ornithine (R00669, EC 3.5.1.16). Catalysed by acetylornithine deacetylase: RBAM_019540. Alternatively: N-Acetylornithine + L-Glutamate <=> L-Ornithine + N-Acetyl-L-glutamate (R02282, EC 2.3.1.35). Catalysed by glutamate N-acetyltransferase / amino-acid N-acetyltransferase: argJ.

[Leucine biosynthesis, 2-oxoisovalerate => 2-oxoisocaproate (module M00432, complete in this genome)]
(1) 3-Methyl-2-oxobutanoic acid + Acetyl-CoA => alpha-Isopropylmalate. alpha-Isopropylmalate + CoA <=> Acetyl-CoA + 3-Methyl-2-oxobutanoic acid + H2O (R01213, EC 2.3.3.13). Catalysed by 2-isopropylmalate synthase: RBAM_025340.
(2) alpha-Isopropylmalate => (2R,3S)-3-Isopropylmalate. alpha-Isopropylmalate <=> 2-Isopropylmaleate + H2O (R03968, EC 4.2.1.33). Catalysed by 3-isopropylmalate/(R)-2-methylmalate dehydratase large subunit: leuC (RBAM_025320); 3-isopropylmalate/(R)-2-methylmalate dehydratase small subunit: leuD (RBAM_025310). Then: (2R,3S)-3-Isopropylmalate <=> 2-Isopropylmaleate + H2O (R04001, EC 4.2.1.33). Catalysed by 3-isopropylmalate/(R)-2-methylmalate dehydratase large subunit: leuC; 3-isopropylmalate/(R)-2-methylmalate dehydratase small subunit: leuD.
(3) (2R,3S)-3-Isopropylmalate => 4-Methyl-2-oxopentanoate. (2R,3S)-3-Isopropylmalate + NAD+ <=> (2S)-2-Isopropyl-3-oxosuccinate + NADH + H+ (R04426, EC 1.1.1.85). Catalysed by 3-isopropylmalate dehydrogenase: leuB (RBAM_025330). Then: 4-Methyl-2-oxopentanoate + CO2 <=> (2S)-2-Isopropyl-3-oxosuccinate (R01652). Non-enzymatic.

[Isoleucine biosynthesis, pyruvate => 2-oxobutanoate (module M00535, partly present)]
(1) Pyruvate => (R)-2-Methylmalate. Reaction R07399. No gene is listed for this step.
(2) (R)-2-Methylmalate => 2-Methylmaleate. (R)-2-Methylmalate <=> 2-Methylmaleate + H2O (R03896, EC 4.2.1.35). Catalysed by 3-isopropylmalate/(R)-2-methylmalate dehydratase large subunit: leuC; 3-isopropylmalate/(R)-2-methylmalate dehydratase small subunit: leuD.
(3) 2-Methylmaleate => D-erythro-3-Methylmalate. 2-Methylmaleate + H2O <=> D-erythro-3-Methylmalate (R03898, EC 4.2.1.35). Catalysed by 3-isopropylmalate/(R)-2-methylmalate dehydratase large subunit: leuC; 3-isopropylmalate/(R)-2-methylmalate dehydratase small subunit: leuD.
(4) D-erythro-3-Methylmalate => 2-Oxobutanoate. 2-Oxobutanoate + CO2 + NADH + H+ <=> D-erythro-3-Methylmalate + NAD+ (R00994, EC 1.1.1.85). Catalysed by 3-isopropylmalate dehydrogenase: leuB.

[Further reactions]
* L-Aspartate => 4-Phospho-L-aspartate. ATP + L-Aspartate <=> ADP + 4-Phospho-L-aspartate (R00480, EC 2.7.2.4). Catalysed by aspartate kinase: RBAM_004040, dapG (RBAM_016600), RBAM_025540.
* 4-Phospho-L-aspartate => L-Aspartate 4-semialdehyde. L-Aspartate 4-semialdehyde + Orthophosphate + NADP+ <=> 4-Phospho-L-aspartate + NADPH + H+ (R02291, EC 1.2.1.11). Catalysed by aspartate-semialdehyde dehydrogenase: asd (RBAM_016590).
* Links 2-Oxoglutarate + L-Phenylalanine and L-Glutamate + Phenylpyruvate. L-Phenylalanine + 2-Oxoglutarate <=> Phenylpyruvate + L-Glutamate (R00694, EC 2.6.1.1). Catalysed by aspartate aminotransferase: RBAM_020520; aspartate aminotransferase: RBAM_009800.
* Links 2-Oxoglutarate + L-Tyrosine and L-Glutamate + 3-(4-Hydroxyphenyl)pyruvate. L-Tyrosine + 2-Oxoglutarate <=> 3-(4-Hydroxyphenyl)pyruvate + L-Glutamate (R00734, EC 2.6.1.1). Catalysed by aspartate aminotransferase: RBAM_020520; aspartate aminotransferase: RBAM_009800.
* 2-Oxoglutarate => Succinyl-CoA. 2-Oxoglutarate + CoA + NAD+ <=> Succinyl-CoA + CO2 + NADH + H+ (R08549, EC 1.2.1.105). Catalysed by 2-oxoglutarate dehydrogenase E1 component: sucA (RBAM_019130); dihydrolipoyl dehydrogenase: lpdA (RBAM_008330), lpdA (RBAM_014450), lpdA (RBAM_022340); 2-oxoglutarate dehydrogenase E2 component (dihydrolipoamide succinyltransferase): odhB (RBAM_019120).
* 2-Oxoadipate => Glutaryl-CoA. 2-Oxoadipate + CoA + NAD+ <=> Glutaryl-CoA + CO2 + NADH + H+ (R01933, EC 1.2.1.-). Catalysed by dihydrolipoyl dehydrogenase: lpdA; 2-oxoglutarate dehydrogenase E2 component (dihydrolipoamide succinyltransferase): odhB.
* 2-Oxoadipate <=> L-2-Aminoadipate. L-2-Aminoadipate + 2-Oxoglutarate <=> 2-Oxoadipate + L-Glutamate (R01939, EC 2.6.1.39). Catalysed by 2-aminoadipate transaminase: RBAM_031480.
* Pyruvate => Acetyl-CoA. Pyruvate + CoA + NAD+ <=> Acetyl-CoA + CO2 + NADH + H+ (R00209, EC 1.2.1.104). Catalysed by pyruvate dehydrogenase E1 component subunit alpha: pdhA (RBAM_014420); pyruvate dehydrogenase E1 component subunit beta: RBAM_014430; dihydrolipoyl dehydrogenase: lpdA; pyruvate dehydrogenase E2 component (dihydrolipoyllysine-residue acetyltransferase): RBAM_008320, pdhC (RBAM_014440).
* (S)-2-Acetolactate => (R)-Acetoin. (S)-2-Acetolactate <=> (R)-Acetoin + CO2 (R02948, EC 4.1.1.5). Catalysed by acetolactate decarboxylase: budA (RBAM_033160).
* 3-Methyl-2-oxobutanoic acid => 2-Methylpropanoyl-CoA. 3-Methyl-2-oxobutanoic acid + CoA + NAD+ <=> 2-Methylpropanoyl-CoA + CO2 + NADH + H+ (R01210, EC 1.2.1.25). Catalysed by 2-oxoisovalerate dehydrogenase E1 component subunit alpha: RBAM_022330; 2-oxoisovalerate dehydrogenase E1 component subunit beta: RBAM_022320; dihydrolipoyl dehydrogenase: lpdA; 2-oxoisovalerate dehydrogenase E2 component (dihydrolipoyl transacylase): RBAM_022310.
* 2-Oxobutanoate <=> (S)-2-Aminobutanoate. (S)-2-Aminobutanoate + 2-Oxoglutarate <=> 2-Oxobutanoate + L-Glutamate (R10991, EC 2.6.1.42). Catalysed by branched-chain amino acid aminotransferase: RBAM_002760, RBAM_035750.
* (S)-3-Methyl-2-oxopentanoic acid => (S)-2-Methylbutanoyl-CoA. (S)-3-Methyl-2-oxopentanoic acid + CoA + NAD+ <=> (S)-2-Methylbutanoyl-CoA + CO2 + NADH + H+ (R03171, EC 1.2.1.25). Catalysed by 2-oxoisovalerate dehydrogenase E1 component subunit alpha: RBAM_022330; 2-oxoisovalerate dehydrogenase E1 component subunit beta: RBAM_022320; dihydrolipoyl dehydrogenase: lpdA; 2-oxoisovalerate dehydrogenase E2 component (dihydrolipoyl transacylase): RBAM_022310.
* Oxaloacetate <=> L-Aspartate. L-Aspartate + 2-Oxoglutarate <=> Oxaloacetate + L-Glutamate (R00355, EC 2.6.1.1). Catalysed by aspartate aminotransferase: RBAM_020520; aspartate aminotransferase: RBAM_009800.
* alpha-Isopropylmalate => (2R,3S)-3-Isopropylmalate. (2R,3S)-3-Isopropylmalate <=> alpha-Isopropylmalate (R10170, EC 4.2.1.33). Catalysed by 3-isopropylmalate/(R)-2-methylmalate dehydratase large subunit: leuC; 3-isopropylmalate/(R)-2-methylmalate dehydratase small subunit: leuD.
* (2R,3S)-3-Isopropylmalate => 4-Methyl-2-oxopentanoate. (2R,3S)-3-Isopropylmalate + NAD+ <=> 4-Methyl-2-oxopentanoate + CO2 + NADH + H+ (R10052, EC 1.1.1.85). Catalysed by 3-isopropylmalate dehydrogenase: leuB.
* 4-Methyl-2-oxopentanoate <=> L-Leucine. L-Leucine + 2-Oxoglutarate <=> 4-Methyl-2-oxopentanoate + L-Glutamate (R01090, EC 2.6.1.42). Catalysed by branched-chain amino acid aminotransferase: RBAM_002760, RBAM_035750.
* 4-Methyl-2-oxopentanoate => 3-Methylbutanoyl-CoA. 4-Methyl-2-oxopentanoate + CoA + NAD+ <=> 3-Methylbutanoyl-CoA + CO2 + NADH + H+ (R01651, EC 1.2.1.25). Catalysed by 2-oxoisovalerate dehydrogenase E1 component subunit alpha: RBAM_022330; 2-oxoisovalerate dehydrogenase E1 component subunit beta: RBAM_022320; dihydrolipoyl dehydrogenase: lpdA; 2-oxoisovalerate dehydrogenase E2 component (dihydrolipoyl transacylase): RBAM_022310.
* L-Alanine <=> Pyruvate. L-Alanine + Glyoxylate <=> Pyruvate + Glycine (R00369, EC 2.6.1.-). Catalysed by 2-aminoadipate transaminase: RBAM_031480.
* 2-(2'-Methylthio)ethylmalic acid <=> 3-(2'-Methylthio)ethylmalic acid (R08620, EC 4.2.1.170). Catalysed by 3-isopropylmalate/(R)-2-methylmalate dehydratase large subunit: leuC.
* Links 2-Oxo-5-methylthiopentanoic acid and Homomethionine. 2-Oxo-5-methylthiopentanoic acid + L-Amino acid <=> Homomethionine + 2-Oxo acid (R08622, EC 2.6.1.-). Catalysed by branched-chain amino acid aminotransferase: RBAM_002760, RBAM_035750.
* 2-(3'-Methylthio)propylmalic acid <=> 3-(3'-Methylthio)propylmalic acid (R08624, EC 4.2.1.170). Catalysed by 3-isopropylmalate/(R)-2-methylmalate dehydratase large subunit: leuC.
* Links 2-Oxo-6-methylthiohexanoic acid and Dihomomethionine. 2-Oxo-6-methylthiohexanoic acid + L-Amino acid <=> Dihomomethionine + 2-Oxo acid (R08626, EC 2.6.1.-). Catalysed by branched-chain amino acid aminotransferase: RBAM_002760, RBAM_035750.
* 2-(4'-Methylthio)butylmalic acid <=> 3-(4'-Methylthio)butylmalic acid (R08628, EC 4.2.1.170). Catalysed by 3-isopropylmalate/(R)-2-methylmalate dehydratase large subunit: leuC.
* 2-(5'-Methylthio)pentylmalic acid <=> 3-(5'-Methylthio)pentylmalic acid (R08634, EC 4.2.1.170). Catalysed by 3-isopropylmalate/(R)-2-methylmalate dehydratase large subunit: leuC.
* 2-(6'-Methylthio)hexylmalic acid <=> 3-(6'-Methylthio)hexylmalic acid (R08641, EC 4.2.1.170). Catalysed by 3-isopropylmalate/(R)-2-methylmalate dehydratase large subunit: leuC.
* 2-(7'-Methylthio)heptylmalic acid <=> 3-(7'-Methylthio)heptylmalic acid (R08645, EC 4.2.1.170). Catalysed by 3-isopropylmalate/(R)-2-methylmalate dehydratase large subunit: leuC.

[Modules complete in this genome]
* Valine/isoleucine biosynthesis, pyruvate => valine / 2-oxobutanoate => isoleucine (M00019)
* Ornithine biosynthesis, glutamate => ornithine (M00028)
* Citrate cycle, first carbon oxidation, oxaloacetate => 2-oxoglutarate (M00010)
* Citrate cycle, second carbon oxidation, 2-oxoglutarate => oxaloacetate (M00011)
* Leucine biosynthesis, 2-oxoisovalerate => 2-oxoisocaproate (M00432)
* Pyruvate oxidation, pyruvate => acetyl-CoA (M00307)

[Related pathways]
* Citrate cycle (TCA cycle); Arginine biosynthesis; Alanine, aspartate and glutamate metabolism; Glycine, serine and threonine metabolism; Cysteine and methionine metabolism; Valine, leucine and isoleucine biosynthesis; Lysine biosynthesis; Lysine degradation; Pyruvate metabolism; Propanoate metabolism; Methane metabolism
